glycine betaine degradation II (mammalian) in Phenylobacterium zucineum
Subsystem of Phenylobacterium-zucineum (paromita98/RECONSTRUCTION-OF-GENOME-SCALE-METABOLIC-MODEL), a genome-scale metabolic model of Phenylobacterium zucineum. It holds 3 reactions and 2 genes.

1. dimethylglycine dehydrogenase, EC 1.5.8.4
   H+ + H2O + FAD + Dimethylglycine ⇌ Formaldehyde + FADH2 + Sarcosine  (cytosol)
   Genes: NC_011144_1_2228268_2226991

2. 5,10-Methylenetetrahydrofolate:glycine hydroxymethyltransferase, EC 2.1.2.1
   H2O + Glycine + 5-10-Methylenetetrahydrofolate ⇌ L-Serine + Tetrahydrofolate  (cytosol)
   Genes: NC_011144_1_1880385_1879099

3. 5,10-methylenetetrahydromethanopterin:glycine hydroxymethyltransferase, EC 2.1.2.1
   L-Serine + H4MPT → H2O + Glycine + 5,10-Methylenetetrahydromethanopterin  (cytosol)
   Genes: NC_011144_1_1880385_1879099

Genes: NC_011144_1_1880385_1879099, NC_011144_1_2228268_2226991